EMBL GEMs Bifidobacterium gallinarum LMG 11586: Aromatic Compounds Degradation, B Ketoadipate pathway
Organism: Bifidobacterium gallinarum LMG 11586
5 reactions and 2 genes.
The model file names no subsystems; reactions are grouped by the subsystem or pathway that their identifiers have in BiGG, VMH, KEGG or MetaCyc, so a group may be only a fragment of its pathway.

1. Dehydroshikimate dehydratase, EC 4.2.1.118
   3-Dehydroshikimate => H2O + 3,4-Dihydroxybenzoate  (cytosol)

2. Protocatechuate 3 4 dioxygenase, EC 1.13.11.3
   O2 + 3,4-Dihydroxybenzoate => 2 H+ + Cis,cis-Butadiene-1,2,4-tricarboxylate  (cytosol)

3. MUCCY kt, EC 5.5.1.2
   H+ + Cis,cis-Butadiene-1,2,4-tricarboxylate => 4-Carboxymuconolactone  (cytosol)

4. 4CMLCL kt, EC 4.1.1.44
   H+ + 4-Carboxymuconolactone => CO2 + 5-Oxo-4,5-dihydrofuran-2-acetate  (cytosol)
   Genes: WP_033507710.1

5. 3-oxoadipate enol-lactone hydrolase, EC 3.1.1.24
   H2O + 5-Oxo-4,5-dihydrofuran-2-acetate => H+ + 3-Oxoadipate  (cytosol)
   Genes: WP_033506656.1

Genes: WP_033507710.1, WP_033506656.1